Path2Models BMID000000142084: Pyrimidine metabolism
Organism: Burkholderia sp. KJ006
48 reactions and 46 genes.
The model assigns no subsystems; reactions are grouped by the KEGG pathway of their KEGG reaction, so a group may be only a fragment of its pathway. Arrows are two-way because the pipeline did not curate directions.

1. ATP:UMP phosphotransferase, EC 2.7.4.14, 2.7.4.22, 2.7.4.25, 2.7.4.4
   UDP + ADP <=> ATP + UMP(2-)  (intracellular)
   Genes: MYA_1801 or MYA_0937
   KEGG R00158

2. UMP:diphosphate phospho-alpha-D-ribosyltransferase, EC 2.4.2.9
   uracil + 5-phosphoribosyl diphosphate <=> diphosphate(3-) + UMP(2-)  (intracellular)
   Genes: MYA_0757 or MYA_2086
   KEGG R00966

3. Orotidine-5'-phosphate:diphosphate phospho-alpha-D-ribosyl-transferase, EC 2.4.2.10
   orotate + 5-phosphoribosyl diphosphate <=> diphosphate(3-) + orotidine 5'-phosphate(3-)  (intracellular)
   Genes: MYA_0237
   KEGG R01870

4. orotidine-5'-phosphate carboxy-lyase (UMP-forming), EC 4.1.1.23
   H(+) + orotidine 5'-phosphate(3-) <=> CO(2) + UMP(2-)  (intracellular)
   Genes: MYA_0541
   KEGG R00965

5. Uridine 5'-monophosphate phosphohydrolase, EC 3.1.3.1, 3.1.3.2, 3.1.3.25, 3.1.3.31, 3.1.3.5, 3.1.4.16
   H2O + UMP(2-) <=> uridine + phosphate  (intracellular)
   Genes: MYA_1614
   KEGG R00963

6. Uridine triphosphate pyrophosphohydrolase, EC 3.1.3.31, 3.1.4.1, 3.6.1.19, 3.6.1.23, 3.6.1.8, 3.6.1.9
   H(+) + diphosphate(3-) + UMP(2-) <=> UTP (3-) + H2O  (intracellular)
   Genes: MYA_0886
   KEGG R00662

7. UTP:RNA uridylyltransferase, EC 2.7.7.48, 2.7.7.52, 2.7.7.6
   diphosphate(3-) + A 3'-phosphopolynucleotide <=> UTP (3-) + A 3'-phosphopolynucleotide  (intracellular)
   Genes: MYA_0261 or MYA_0262 or MYA_0295 or MYA_0890
   KEGG R00443

8. polyribonucleotide:phosphate uridylyltransferase, EC 2.7.7.8
   UDP + A 3'-phosphopolynucleotide <=> A 3'-phosphopolynucleotide + phosphate  (intracellular)
   Genes: MYA_2045
   KEGG R00438

9. CTP:RNA cytidylyltransferase (DNA-directed), EC 2.7.7.48, 2.7.7.6
   A 3'-phosphopolynucleotide + CTP(3-) <=> diphosphate(3-) + A 3'-phosphopolynucleotide  (intracellular)
   Genes: MYA_0261 or MYA_0262 or MYA_0295 or MYA_0890
   KEGG R00442

10. polyribonucleotide:phosphate cytidylyltransferase, EC 2.7.7.8
   CDP + A 3'-phosphopolynucleotide <=> A 3'-phosphopolynucleotide + phosphate  (intracellular)
   Genes: MYA_2045
   KEGG R00440

11. Deoxycytidine triphosphate:DNA deoxynucleotidyltransferase (DNA-directed), EC 2.7.7.7
   diphosphate(3-) + DNA <=> dCTP(3-) + DNA  (intracellular)
   Genes: MYA_0003 or MYA_0565 or MYA_0896 or MYA_1161 or MYA_1618 or MYA_1684 or MYA_2109 or MYA_2236 or MYA_3505 or MYA_3999
   KEGG R00377

12. ATP:dCDP phosphotransferase, EC 2.7.4.6
   H(+) + ATP + dCDP <=> dCTP(3-) + ADP  (intracellular)
   Genes: MYA_1606
   KEGG R02326

13. dCTP aminohydrolase, EC 3.5.4.13, 3.5.4.14
   H(+) + H2O + dCTP(3-) <=> NH4(+) + dUTP(3-)  (intracellular)
   Genes: MYA_2205
   KEGG R02325

14. dUTP nucleotidohydrolase, EC 3.6.1.19, 3.6.1.23
   H2O + dUTP(3-) <=> H(+) + diphosphate(3-) + dUMP  (intracellular)
   Genes: MYA_2280 or MYA_0886
   KEGG R02100

15. ATP:dUMP phosphotransferase, EC 2.7.4.14, 2.7.4.22, 2.7.4.25, 2.7.4.4, 2.7.4.9, 2.7.4.-
   dUDP + ADP <=> dUMP + ATP  (intracellular)
   Genes: MYA_1685
   KEGG R02098

16. 5,10-Methylenetetrahydrofolate:dUMP C-methyltransferase, EC 2.1.1.45
   (6R)-5,10-methylenetetrahydrofolate + dUMP <=> dTMP + dihydrofolate(2-)  (intracellular)
   Genes: MYA_0978
   KEGG R02101

17. ATP:dTMP phosphotransferase, EC 2.7.4.12, 2.7.4.9
   dTDP + ADP <=> dTMP + ATP  (intracellular)
   Genes: MYA_1685
   KEGG R02094

18. Thymidylate 5'-phosphohydrolase, EC 3.1.3.35, 3.1.3.5
   H2O + dTMP <=> thymidine + phosphate  (intracellular)
   Genes: MYA_1614
   KEGG R01569

19. deoxythymidine triphosphate:DNA deoxynucleotidyltransferase (DNA-directed), EC 2.7.7.7
   diphosphate(3-) + DNA <=> dTTP(3-) + DNA  (intracellular)
   Genes: MYA_0003 or MYA_0565 or MYA_0896 or MYA_1161 or MYA_1618 or MYA_1684 or MYA_2109 or MYA_2236 or MYA_3505 or MYA_3999
   KEGG R00378

20. ATP:dTDP phosphotransferase, EC 2.7.4.6
   H(+) + dTDP + ATP <=> dTTP(3-) + ADP  (intracellular)
   Genes: MYA_1606
   KEGG R02093

21. ATP:dUDP phosphotransferase, EC 2.7.4.6
   H(+) + ATP + dUDP <=> dUTP(3-) + ADP  (intracellular)
   Genes: MYA_1606
   KEGG R02331

22. CTP aminohydrolase, EC 3.5.4.13
   H(+) + H2O + CTP(3-) <=> UTP (3-) + NH4(+)  (intracellular)
   Genes: MYA_2205
   KEGG R00568

23. UTP:ammonia ligase (ADP-forming), EC 6.3.4.2
   2 H(+) + CTP(3-) + ADP + phosphate <=> UTP (3-) + NH4(+) + ATP  (intracellular)
   Genes: MYA_1892
   KEGG R00571

24. Cytosine aminohydrolase, EC 3.5.4.1
   H(+) + H2O + cytosine <=> NH4(+) + uracil  (intracellular)
   Genes: MYA_4343
   KEGG R00974

25. 5-Methylcytosine aminohydrolase, EC 3.5.4.1
   H(+) + H2O + 5-methylcytosine <=> NH4(+) + thymine  (intracellular)
   Genes: MYA_4343
   KEGG R01411

26. uracil,FMNH2:oxygen oxidoreductase (uracil hydroxylating, ring-opening), EC 1.14.99.46
   H(+) + (Z)-3-ureidoacrylate peracid + flavin mononucleotide <=> uracil + FMNH2 + dioxygen  (intracellular)
   Genes: MYA_5026
   KEGG R09936

27. ATP:UDP phosphotransferase, EC 2.7.4.6
   H(+) + UDP + ATP <=> UTP (3-) + ADP  (intracellular)
   Genes: MYA_1606
   KEGG R00156

28. UTP:L-glutamine amido-ligase (ADP-forming), EC 6.3.4.2
   2 H(+) + CTP(3-) + ADP + L-glutamate + phosphate <=> UTP (3-) + H2O + ATP + L-glutamine zwitterion  (intracellular)
   Genes: MYA_1892
   KEGG R00573

29. hydrogen-carbonate:L-glutamine amido-ligase (ADP-forming, carbamate-phosphorylating), EC 6.3.5.5
   H2O + 2 ATP + L-glutamine zwitterion + bicarbonate <=> 2 H(+) + carbamoyl phosphate(2-) + 2 ADP + L-glutamate + phosphate  (intracellular)
   Genes: MYA_1168 or MYA_1170
   KEGG R00575

30. carbamoyl-phosphate:L-aspartate carbamoyltransferase, EC 2.1.3.2
   H(+) + N-carbamoyl-L-aspartate(2-) + phosphate <=> carbamoyl phosphate(2-) + L-aspartate(1-)  (intracellular)
   Genes: MYA_0758 or MYA_4925
   KEGG R01397

31. (S)-dihydroorotate:fumarate oxidoreductase, EC 1.3.98.1
   orotate + succinate(2-) <=> (S)-dihydroorotate + fumarate(2-)  (intracellular)
   Genes: MYA_1394
   KEGG R01867

32. (S)-dihydroorotate amidohydrolase, EC 3.5.2.3
   H2O + (S)-dihydroorotate <=> H(+) + N-carbamoyl-L-aspartate(2-)  (intracellular)
   Genes: MYA_0584 or MYA_0759
   KEGG R01993

33. (S)-dihydroorotate:quinone oxidoreductase, EC 1.3.5.2
   orotate + a quinol <=> a quinone + (S)-dihydroorotate  (intracellular)
   Genes: MYA_1394
   KEGG R01868

34. (S)-dihydroorotate:NAD+ oxidoreductase, EC 1.3.1.14, 1.3.3.2, 1.3.99.11
   H(+) + NADH(2-) + orotate <=> (S)-dihydroorotate + NAD(+)  (intracellular)
   Genes: MYA_1394
   KEGG R01869

35. 5,6-Dihydrouracil amidohydrolase, EC 3.5.2.2
   H2O + 5,6-dihydrouracil <=> H(+) + N-carbamoyl-beta-alaninate  (intracellular)
   Genes: MYA_5116
   KEGG R02269

36. ATP:CDP phosphotransferase, EC 2.7.4.3, 2.7.4.6
   H(+) + CDP + ATP <=> CTP(3-) + ADP  (intracellular)
   Genes: MYA_1606
   KEGG R00570

37. ATP:CMP phosphotransferase, EC 2.7.4.14, 2.7.4.25, 2.7.4.3
   CDP + ADP <=> ATP + CMP  (intracellular)
   Genes: MYA_0937
   KEGG R00512

38. Cytidine-5'-monophosphate phosphohydrolase, EC 3.1.3.1, 3.1.3.2, 3.1.3.5
   H2O + CMP <=> cytidine + phosphate  (intracellular)
   Genes: MYA_1614
   KEGG R00511

39. 5,6-Dihydrothymine amidohydrolase, EC 3.5.2.2
   H2O + 5,6-dihydrothymine <=> H(+) + 3-ureido-isobutyrate  (intracellular)
   Genes: MYA_5116
   KEGG R03055

40. 2',3'-Cyclic UMP 3'-nucleotidohydrolase, EC 3.1.4.16
   H2O + 2',3'-cyclic UMP <=> H(+) + 3'-UMP  (intracellular)
   Genes: MYA_2661
   KEGG R03538

41. 2',3'-Cyclic CMP 3'-nucleotidohydrolase, EC 3.1.4.16
   H2O + 2',3'-cyclic CMP <=> H(+) + 3'-CMP  (intracellular)
   Genes: MYA_2661
   KEGG R03929

42. 3-hydroxypropionate:NADP+ oxidoreductase, EC 1.1.1.-, 1.1.1.298
   H(+) + 3-oxopropanoate + NADPH <=> NADP(+) + 3-hydroxypropanoate  (intracellular)
   Genes: MYA_0688
   KEGG R09289

43. NADPH:oxidized-thioredoxin oxidoreductase, EC 1.6.4.5, 1.8.1.9
   H(+) + thioredoxin disulfide + NADPH <=> thioredoxin + NADP(+)  (intracellular)
   Genes: MYA_0862 or MYA_5748
   KEGG R02016

44. 2'-Deoxyuridine 5'-diphosphate:oxidized-thioredoxin 2'-oxidoreductase, EC 1.17.4.1
   thioredoxin + UDP <=> thioredoxin disulfide + H2O + dUDP  (intracellular)
   Genes: MYA_0511 or MYA_0513 or MYA_5667
   KEGG R02018

45. 2'-Deoxycytidine diphosphate:oxidized-thioredoxin 2'-oxidoreductase, EC 1.17.4.1
   thioredoxin + CDP <=> thioredoxin disulfide + H2O + dCDP  (intracellular)
   Genes: MYA_0511 or MYA_0513 or MYA_5667
   KEGG R02024

46. ATP:dCMP phosphotransferase, EC 2.7.4.14, 2.7.4.25, 2.7.4.-
   dCDP + ADP <=> dCMP(2-) + ATP  (intracellular)
   Genes: MYA_0937
   KEGG R01665

47. 2'-Deoxycytidine 5'-monophosphate phosphohydrolase, EC 3.1.3.-, 3.1.3.5
   H2O + dCMP(2-) <=> 2'-deoxycytidine + phosphate  (intracellular)
   Genes: MYA_1614
   KEGG R01664

48. dCDP nucleotidohydrolase, EC 3.6.1.12, 3.6.1.15, 3.6.1.19, 3.6.1.6, 3.6.1.9
   H2O + dCDP <=> H(+) + dCMP(2-) + phosphate  (intracellular)
   Genes: MYA_0937
   KEGG R01667

Genes: MYA_0511, MYA_0513, MYA_5667, MYA_1801, MYA_0937, MYA_1168, MYA_1170, MYA_0758, MYA_4925, MYA_0584, MYA_0759, MYA_1394, MYA_0237, MYA_2045, MYA_0261, MYA_0262, MYA_0295, MYA_0890, MYA_1606, MYA_2205, MYA_1892, MYA_0757, MYA_2086, MYA_1614, MYA_5116, MYA_4343, MYA_0862, MYA_5748, MYA_0003, MYA_0565, MYA_0896, MYA_1161, MYA_1618, MYA_1684, MYA_2109, MYA_2236, MYA_3505, MYA_3999, MYA_2280, MYA_0886, MYA_1685, MYA_0978, MYA_0541, MYA_2661, MYA_5026, MYA_0688